De Novo Triacylglycerol Biosynthesis TG(22:0/18:4(6Z,9Z,12Z,15Z)/18:1(11Z)) (PW135998)

Organism: Mus musculus
Category: Metabolic
Propagated by homology from PW020841

Reactions among these elements:
1. Dihydroxyacetone phosphate + NADH => Glycerol 3-phosphate + NAD; enzyme: Glycerol-3-phosphate dehydrogenase [NAD(+)], cytoplasmic (Gpd1)
2. Docosanoyl-CoA + Glycerol 3-phosphate => Coenzyme A + LysoPA(22:0/0:0); enzyme: Glycerol-3-phosphate acyltransferase (Gpam)
3. LysoPA(22:0/0:0) + Stearidonoyl-CoA => Coenzyme A + PA(22:0/18:4(6Z,9Z,12Z,15Z)); enzyme: 1-Acyl-sn-glycerol-3-phosphate acyltransferase
4. PA(22:0/18:4(6Z,9Z,12Z,15Z)) + Water => DG(22:0/18:4(6Z,9Z,12Z,15Z)/0:0) + Phosphate; enzyme: Phosphatidate phosphatase
5. DG(22:0/18:4(6Z,9Z,12Z,15Z)/0:0) + cis-Vaccenoyl-CoA => TG(22:0/18:4(6Z,9Z,12Z,15Z)/18:1(11Z)) + Coenzyme A; enzyme: Diacylglycerol O-acyltransferase

Proteins:
Glycerol-3-phosphate dehydrogenase [NAD(+)], cytoplasmic (Gpd1, P13707)

Metabolites:
cis-Vaccenoyl-CoA; Coenzyme A; DG(22:0/18:4(6Z,9Z,12Z,15Z)/0:0); Dihydroxyacetone phosphate; Docosanoyl-CoA; Glycerol 3-phosphate; Hydrogen Ion; LysoPA(22:0/0:0); NAD; NADH; PA(22:0/18:4(6Z,9Z,12Z,15Z)); Phosphate; Stearidonoyl-CoA; TG(22:0/18:4(6Z,9Z,12Z,15Z)/18:1(11Z)); Water

Summary:
A triglyceride (TG, triacylglycerol, TAG, or triacylglyceride) is an ester derived from glycerol and three fatty acids. Triglycerides are the main constituents of body fat in humans and other animals, as well as vegetable fat. They are also present in the blood to enable the bidirectional transference of adipose fat and blood glucose from the liver, and are a major component of human skin oils. (Wikipedia) De novo biosynthesis of triglycerides is also known as the phosphatidic acid pathway, and it is mainly associated with the liver and adipose tissue. All membrane-localized enzymes are coloured dark green in the image. First, dihydroxyacetone phosphate (or glycerone phosphate) from glycolysis is used by the cytosolic enzyme glycerol-3-phosphate dehydrogenase [NAD(+)] to synthesize sn-glycerol 3-phosphate. Second, the mitochondrial outer membrane enzyme glycerol-3-phosphate acyltransferase esterifies an acyl-group to the sn-1 position of sn-glycerol 3-phosphate to form 1-acyl-sn-glycerol 3-phosphate (lysophosphatidic acid or LPA). The next three steps are localized to the endoplasmic reticulum membrane. The enzyme 1-acyl-sn-glycerol-3-phosphate acyltransferase converts LPA into phosphatidic acid (1,2-diacyl-sn-glycerol 3-phosphate) by esterifying an acyl-group to the sn-2 position of the glycerol backbone. Next, magnesium-dependent phosphatidate phosphatase catalyzes the conversion of phosphatidic acid into diacylglycerol. Last, the enzyme diacylglycerol O-acyltransferase synthesizes triacylglycerol from diacylglycerol and a fatty acyl-CoA.